A KEGG organism pathway
Organism: Mannheimia haemolytica USMARC_2286 (Prokaryotes > Bacteria > other Gammaproteobacteria > Mannheimia)
Projected from a reference pathway through KEGG orthologs, so not all of it need apply to this organism.

Genes
* N220_05090: endonuclease IV [K10773; EC 3.2.2.-, 4.2.99.18]
* N220_04335: uracil-DNA glycosylase [K03648; EC 3.2.2.27]
* N220_00740: adenine glycosylase [K03575; EC 3.2.2.31]
* N220_12425: 5-hydroxymethyluracil DNA glycosylase [K10563; EC 3.2.2.23, 4.2.99.18]
* N220_12210: DNA-3-methyladenine glycosylase [K01246; EC 3.2.2.20]
* N220_10825: exonuclease III [K01142; EC 3.1.11.2]
* N220_04315: endonuclease V [K01151; EC 3.1.21.2]
* N220_05775: ssDNA exonuclease RecJ [K07462; EC 3.1.-.-]
* ligA (N220_10735): NAD-dependent DNA ligase LigA [K01972; EC 6.5.1.2]

This pathway is Base excision repair - Mannheimia haemolytica USMARC_2286.
KEGG pathway mhal03410
Class: Genetic Information Processing > Replication and repair

Base excision repair (BER) is the predominant DNA damage repair pathway for the processing of small base lesions, derived from oxidation and alkylation damages. BER is normally defined as DNA repair initiated by lesion-specific DNA glycosylases and completed by either of the two sub-pathways: short-patch BER where only one nucleotide is replaced and long-patch BER where 2-13 nucleotides are replaced. Each sub-pathway of BER relies on the formation of protein complexes that assemble at the site of the DNA lesion and facilitate repair in a coordinated fashion. This process of complex formation appears to provide an increase in specificity and efficiency to the BER pathway, thereby facilitating the maintenance of genome integrity by preventing the accumulation of highly toxic repair intermediates.
